Cardiolipin Biosynthesis CL(i-13:0/i-22:0/i-13:0/i-16:0) (SMP0060316, PW061266)

Organism: Homo sapiens
Category: Disease

Reactions:
1. NADH + Dihydroxyacetone phosphate + Hydrogen Ion => NAD + Glycerol 3-phosphate; catalysed by Glycerol-3-phosphate dehydrogenase [NAD(+)], cytoplasmic (GPD1)
2. Isotridecanoyl-CoA + Glycerol 3-phosphate => Coenzyme A + LPA(i-13:0/0:0); catalysed by Glycerol-3-phosphate acyltransferase 1, mitochondrial (GPAM)
3. LPA(i-13:0/0:0) + Isodocosanoyl-CoA => Coenzyme A + PA(i-13:0/i-22:0); catalysed by 1-acyl-sn-glycerol-3-phosphate acyltransferase epsilon (AGPAT5)
4. Cytidine triphosphate + PA(i-13:0/i-22:0) => CDP-DG(i-13:0/i-22:0) + Pyrophosphate; catalysed by Phosphatidate cytidylyltransferase 2 (CDS2); EC 2.7.7.41
5. CDP-DG(i-13:0/i-22:0) + Glycerol 3-phosphate => Cytidine monophosphate + PGP(i-13:0/i-22:0); catalysed by CDP-diacylglycerol--glycerol-3-phosphate 3-phosphatidyltransferase, mitochondrial (PGS1); EC 2.7.8.5
6. Water + PGP(i-13:0/i-22:0) => PG(i-13:0/i-22:0) + Phosphate; catalysed by Phosphatidylglycerophosphatase and protein-tyrosine phosphatase 1 (PTPMT1)
7. PG(i-13:0/i-22:0) + CDP-DG(i-13:0/i-16:0) => Cytidine monophosphate + CL(i-13:0/i-22:0/i-13:0/i-16:0); catalysed by Cardiolipin synthase (CRLS1)

Linked pathways:
Glycolysis via Dihydroxyacetone phosphate

Proteins:
Phosphatidate cytidylyltransferase 2 (CDS2, O95674); Cardiolipin synthase (CRLS1, Q9UJA2); CDP-diacylglycerol--glycerol-3-phosphate 3-phosphatidyltransferase, mitochondrial (PGS1, Q32NB8); Glycerol-3-phosphate acyltransferase 1, mitochondrial (GPAM, Q9HCL2); Glycerol-3-phosphate dehydrogenase [NAD(+)], cytoplasmic (GPD1, P21695); Phosphatidylglycerophosphatase and protein-tyrosine phosphatase 1 (PTPMT1, Q8WUK0); 1-acyl-sn-glycerol-3-phosphate acyltransferase epsilon (AGPAT5, Q9NUQ2)

Metabolites:
CDP-DG(i-13:0/i-16:0); CDP-DG(i-13:0/i-22:0); CL(i-13:0/i-22:0/i-13:0/i-16:0); Coenzyme A; Cytidine monophosphate; Cytidine triphosphate; Dihydroxyacetone phosphate; Glycerol 3-phosphate; Hydrogen Ion; Isodocosanoyl-CoA; Isotridecanoyl-CoA; LPA(i-13:0/0:0); NAD; NADH; PA(i-13:0/i-22:0); PG(i-13:0/i-22:0); PGP(i-13:0/i-22:0); Phosphate; Pyrophosphate; Water

Summary:
Cardiolipin (CL) is an important component of the inner mitochondrial membrane where it constitutes about 20% of the total lipid composition. It is essential for the optimal function of numerous enzymes that are involved in mitochondrial energy metabolism. (Wikipedia) Cardiolipin biosynthesis occurs mainly in the mitochondria, but there also exists an alternative synthesis route for CDP-diacylglycerol that takes place in the endoplasmic reticulum. This second route may supplement this pathway. All membrane-localized enzymes are coloured dark green in the image. First, dihydroxyacetone phosphate (or glycerone phosphate) from glycolysis is used by the cytosolic enzyme glycerol-3-phosphate dehydrogenase [NAD(+)] to synthesize sn-glycerol 3-phosphate. Second, the mitochondrial outer membrane enzyme glycerol-3-phosphate acyltransferase esterifies an acyl-group to the sn-1 position of sn-glycerol 3-phosphate to form 1-acyl-sn-glycerol 3-phosphate (lysophosphatidic acid or LPA). Third, the enzyme 1-acyl-sn-glycerol-3-phosphate acyltransferase converts LPA into phosphatidic acid (PA or 1,2-diacyl-sn-glycerol 3-phosphate) by esterifying an acyl-group to the sn-2 position of the glycerol backbone. PA is then transferred to the inner mitochondrial membrane to continue cardiolipin synthesis. Fourth, magnesium-dependent phosphatidate cytidylyltransferase catalyzes the conversion of PA into CDP-diacylglycerol. Fifth, CDP-diacylglycerol--glycerol-3-phosphate 3-phosphatidyltransferase synthesizes phosphatidylglycerophosphate (PGP). Sixth, phosphatidylglycerophosphatase and protein-tyrosine phosphatase dephosphorylates PGP to form phosphatidylglycerol (PG). Last, cardiolipin synthase catalyzes the synthesis of cardiolipin by transferring a phosphatidyl group from a second CDP-diacylglycerol to PG. It requires a divalent metal cation cofactor. Newly synthesized cardiolipins undergo remodeling, a process carried out by the enzyme tafazzin. A mutated tafazzin gene disrupts this post-synthetic remodeling and causes Barth syndrome (BTHS), an X-linked human disease (PMID: 16973164). BTHS patients seem to lack acyl specificity and consequently, many potential cardiolipin species can exist (PMID: 16226238).

References:
PMID 16678169, PMID 21173190, PMID 22409430, PMID 18238778, PMID 16460752, PMID 24549054, PMID 7772607, PMID 14702039, PMID 17974005